AGORA2 Escherichia coli KD2: Valine, leucine, and isoleucine metabolism
Organism: Escherichia coli KD2
32 reactions and 38 genes.

1. acyl-CoA dehydrogenase (Isobutiryl-CoA) (ACOADH2), EC 1.3.8.1
   2 isobutyryl-CoA(4-) + O2 -> 2 2-Methylprop-2-enoyl-CoA + 2 H2O  (cytosol)
   Genes: ECKD2_RS19535

2. (2S)-alpha-Leucine 2,3-aminomutase (ALAM)
   L-leucine <-> (3R)-beta-Leucine  (cytosol)
   Genes: ECKD2_RS03070

3. dihydroxy-acid dehydratase (2,3-dihydroxy-3-methylbutanoate) (DHAD1), EC 4.2.1.9
   (R)-2,3-Dihydroxy-3-methylbutanoate -> 3-methyl-2-oxobutanoate + H2O  (cytosol)
   Genes: 752784.3.2423.peg

4. 3-methyl-2-oxobutanoate synthase (3MOBS), EC 2.3.3.13, 4.1.3.12
   3-Carboxy-3-hydroxy-4-methylpentanoate + CoA + H+ <-> 3-methyl-2-oxobutanoate + Acetyl-CoA + H2O  (cytosol)
   Genes: 752784.3.2590.peg

5. Valine Transaminase (VALTA), EC 2.6.1.42, 2.6.1.6
   2-Oxoglutarate + L-valine <-> 3-methyl-2-oxobutanoate + L-glutamate  (cytosol)
   Genes: 752784.3.2424_18.peg

6. Valine-pyruvate aminotransferase, reversible (VPAMTr), EC 2.6.1.66
   Pyruvate + L-valine <-> 3-methyl-2-oxobutanoate + L-alanine  (cytosol)
   Genes: 752784.3.1078.peg

7. Isoleucine Transaminase (ILETA), EC 2.6.1.42
   2-Oxoglutarate + L-isoleucine <-> 3-methyl-2-oxopentanoate + L-glutamate  (cytosol)
   Genes: 752784.3.2424_18.peg

8. 2-oxoisovalerate dehydrogenase (acylating; 3-methyl-2-oxopentanoate) (OIVD3), EC 1.2.1.25
   3-methyl-2-oxopentanoate + CoA + NAD+ -> 2-methylbutanoyl-CoA(4-) + CO2 + NADH  (cytosol)

9. (S)-2-methylbutanoyl-CoA:oxygen 2,3-oxidoreductase (ACOAD20), EC 1.3.8.1
   2 2-methylbutanoyl-CoA(4-) + O2 -> 2 2-methylcrotonoyl-CoA(4-) + 2 H2O  (cytosol)
   Genes: ECKD2_RS19535

10. Leucine Transaminase (LEUTA), EC 2.6.1.42, 2.6.1.6, 2.6.1.67
   2-Oxoglutarate + L-leucine <-> 4-methyl-2-oxopentanoate + L-glutamate  (cytosol)
   Genes: 752784.3.2424_18.peg

11. 2-oxoisovalerate dehydrogenase (acylating; 4-methyl-2-oxopentaoate) (OIVD1r), EC 1.2.1.25
   4-methyl-2-oxopentanoate + CoA + NAD+ <-> CO2 + Isovaleryl-CoA + NADH  (cytosol)

12. 3 hydroxyisobutyrate dehydrogenase (HIBD), EC 1.1.1.31
   3-hydroxy-2-methylpropanoate + NAD+ -> 2-methyl-3-oxopropanoate + H+ + NADH  (cytosol)
   Genes: ECKD2_RS03430 or ECKD2_RS11685

13. (2R,3S)-3-methylmalate:NAD+ oxidoreductase (IPMD2)
   D-erythro-3-Methylmalate + NAD+ -> 2-Oxobutanoate + CO2 + NADH  (cytosol)
   Genes: 752784.3.2591.peg

14. (S)-2-Aceto-2-hydroxybutanoate pyruvate-lyase (carboxylating) (ACHBPL), EC 2.2.1.6
   2-Oxobutanoate + Hydroxy ethyl Thiamin diphosphate <-> (S)-2-Aceto-2-hydroxybutanoate + Thiamine diphosphate  (cytosol)
   Genes: 752784.3.1212_7.peg or 752784.3.1213_6.peg or 752784.3.2425_7.peg or 752784.3.2426_6.peg or 752784.3.2586_7.peg or 752784.3.2587_6.peg

15. (S)-2-Aceto-2-hydroxybutanoate isomerase (2AHBUTI), EC 1.1.1.86, 5.4.99.3
   (S)-2-Aceto-2-hydroxybutanoate <-> (R)-3-Hydroxy-3-methyl-2-oxopentanoate  (cytosol)
   Genes: (ECKD2_RS11260 or WP_000024951.1) or (WP_000024951.1 or ECKD2_RS11260)

16. (R)-2,3-Dihydroxy-3-methylpentanoate:NADP+ oxidoreductase (23DHMPO), EC 1.1.1.86
   (R)-2,3-Dihydroxy-3-methylpentanoate + NADP+ <-> (R)-3-Hydroxy-3-methyl-2-oxopentanoate + H+ + NADPH  (cytosol)
   Genes: (WP_000024951.1 or ECKD2_RS11260) or (ECKD2_RS11260 or WP_000024951.1)

17. ketol-acid reductoisomerase (2-Acetolactate) (KARA2), EC 1.1.1.86
   (S)-2-Aceto-2-hydroxybutanoate + H+ + NADPH <-> (R)-2,3-Dihydroxy-3-methylpentanoate + NADP+  (cytosol)
   Genes: 752784.3.2420.peg

18. Dihydroxy-acid dehydratase (2,3-dihydroxy-3-methylpentanoate) (DHAD2), EC 4.2.1.9
   (R)-2,3-Dihydroxy-3-methylpentanoate -> 3-methyl-2-oxopentanoate + H2O  (cytosol)
   Genes: 752784.3.2423.peg

19. pyruvatethiamin diphosphate acetaldehydetransferase (ACLS_a), EC 2.2.1.6
   H+ + Pyruvate + Thiamine diphosphate -> CO2 + Hydroxy ethyl Thiamin diphosphate  (cytosol)
   Genes: ((ECKD2_RS11235 or ECKD2_RS17295 or WP_001252744.1 or ECKD2_RS10445) and (ECKD2_RS17290 or ECKD2_RS11230 or ECKD2_RS10440)) or (WP_000003820.1 or ECKD2_RS10610) or (WP_000751627.1 or WP_000168469.1)

20. 2-Acetolactate pyruvate-lyase (carboxylating) (ACLS_b), EC 2.2.1.6
   (S)-2-Acetolactate + Thiamine diphosphate <-> Hydroxy ethyl Thiamin diphosphate + Pyruvate  (cytosol)
   Genes: 752784.3.1212_7.peg or 752784.3.1213_6.peg or 752784.3.2425_7.peg or 752784.3.2426_6.peg or 752784.3.2586_7.peg or 752784.3.2587_6.peg

21. acetolactate synthase (ACLS), EC 2.2.1.6
   H+ + 2 Pyruvate -> (S)-2-Acetolactate + CO2  (cytosol)
   Genes: WP_000168469.1 or WP_000751627.1

22. (S)-2-Acetolactate isomerase (ALACI), EC 5.4.99.3, 1.1.1.86
   (S)-2-Acetolactate <-> 2-Oxo-3-hydroxyisovalerate  (cytosol)
   Genes: 752784.3.2420.peg

23. ketol-acid reductoisomerase (2,3-dihydroxy-3-methylbutanoate) (KARA3), EC 1.1.1.86
   (R)-2,3-Dihydroxy-3-methylbutanoate + NADP+ <-> 2-Oxo-3-hydroxyisovalerate + H+ + NADPH  (cytosol)
   Genes: 752784.3.2420.peg

24. ketol-acid reductoisomerase (2,3-dihydroxy-3-methylbutanoate) (KARA1), EC 1.1.1.86
   (R)-2,3-Dihydroxy-3-methylbutanoate + NADP+ <-> (S)-2-Acetolactate + H+ + NADPH  (cytosol)
   Genes: 752784.3.2420.peg

25. Lipoamide synthase (LPAMS), EC 1.2.4.1
   S-Acetyldihydrolipoamide + Thiamine diphosphate -> Hydroxy ethyl Thiamin diphosphate + lipoamide  (cytosol)
   Genes: ECKD2_RS10610 or WP_000003820.1

26. 3-isopropylmalate dehydrogenase (EC 1.1.1.85) (IPMDr)
   3-Carboxy-2-hydroxy-4-methylpentanoate + NAD+ <-> 3-Carboxy-4-methyl-2-oxopentanoate + H+ + NADH  (cytosol)
   Genes: 752784.3.2591.peg

27. 2-Oxo-4-methyl-3-carboxypentanoate decarboxylation (OMCDC), EC 1.1.1.85
   3-Carboxy-4-methyl-2-oxopentanoate + H+ -> 4-methyl-2-oxopentanoate + CO2  (cytosol)

28. 3-isopropylmalate dehydratase (IPPMIa), EC 4.2.1.33
   3-Carboxy-2-hydroxy-4-methylpentanoate <-> 2-Isopropylmaleate + H2O  (cytosol)
   Genes: 752784.3.2592_15.peg or 752784.3.2593_16.peg

29. 2-isopropylmalate hydratase (IPPMIb), EC 4.2.1.33
   2-Isopropylmaleate + H2O <-> 3-Carboxy-3-hydroxy-4-methylpentanoate  (cytosol)
   Genes: 752784.3.2592_15.peg or 752784.3.2593_16.peg

30. 2-Methylacetyl-CoA thiolase (MACCOAT), EC 2.3.1.16
   2-methylacetoacetyl-CoA(4-) + CoA -> Acetyl-CoA + Propanoyl-CoA  (cytosol)
   Genes: ECKD2_RS11680 or ECKD2_RS02850 or WP_000531924.1 or ECKD2_RS03435 or WP_000438695.1

31. Methylmalonyl Coenzyme A Decarboxylase (MMCD), EC 4.1.1.9
   H+ + (S)-methylmalonyl-CoA(5-) -> CO2 + Propanoyl-CoA  (cytosol)
   Genes: ECKD2_RS06165 or WP_000122080.1

32. (2R,3S)-2-methylmalyl-CoA hydro-lyase (2-methylfumaryl-CoA-forming) (MMCOAHL)
   L-erythro-3-Methylmalyl-CoA <-> H2O + H+ + Mesaconyl-CoA  (cytosol)
   Genes: ECKD2_RS11685 or ECKD2_RS03430

Genes: WP_000024951.1, ECKD2_RS11260, 752784.3.2590.peg, 752784.3.1212_7.peg, 752784.3.1213_6.peg, 752784.3.2425_7.peg, 752784.3.2426_6.peg, 752784.3.2586_7.peg, 752784.3.2587_6.peg, WP_000168469.1, WP_000751627.1, ECKD2_RS11235, ECKD2_RS17295, WP_001252744.1, ECKD2_RS10445, ECKD2_RS17290, ECKD2_RS11230, ECKD2_RS10440, WP_000003820.1, ECKD2_RS10610, ECKD2_RS19535, 752784.3.2420.peg, ECKD2_RS03070, 752784.3.2423.peg, ECKD2_RS03430, ECKD2_RS11685, 752784.3.2424_18.peg, 752784.3.2591.peg, 752784.3.2592_15.peg, 752784.3.2593_16.peg, ECKD2_RS11680, ECKD2_RS02850, WP_000531924.1, ECKD2_RS03435, WP_000438695.1, ECKD2_RS06165, WP_000122080.1, 752784.3.1078.peg